A KEGG organism pathway
Organism: Alteromonas mediterranea MED64 (Prokaryotes > Bacteria > other Gammaproteobacteria > Alteromonas)
The steps and any description are KEGG's general ones. This genome's genes are matched to them by orthology.

## Reaction sequence 1
1) Pyruvate => (S)-2-Acetolactate. (S)-2-Acetolactate + CO2 <=> 2 Pyruvate (R00226, EC 2.2.1.6). Catalysed by acetolactate synthase I/II/III large subunit: I533_02465, I533_17625; acetolactate synthase I/III small subunit: I533_02470.
2) (S)-2-Acetolactate <=> 3-Hydroxy-3-methyl-2-oxobutanoic acid (R05071, EC 1.1.1.86). Catalysed by ketol-acid reductoisomerase: I533_18890.
3) 3-Hydroxy-3-methyl-2-oxobutanoic acid <=> (R)-2,3-Dihydroxy-3-methylbutanoate. (R)-2,3-Dihydroxy-3-methylbutanoate + NADP+ <=> 3-Hydroxy-3-methyl-2-oxobutanoic acid + NADPH + H+ (R04440, EC 1.1.1.86). Catalysed by ketol-acid reductoisomerase: I533_18890.
- Alternative to steps 2-3: (S)-2-Acetolactate => (R)-2,3-Dihydroxy-3-methylbutanoate. (R)-2,3-Dihydroxy-3-methylbutanoate + NADP+ <=> (S)-2-Acetolactate + NADPH + H+ (R04439, EC 1.1.1.86). Catalysed by ketol-acid reductoisomerase: I533_18890.
4) (R)-2,3-Dihydroxy-3-methylbutanoate => 3-Methyl-2-oxobutanoic acid. (R)-2,3-Dihydroxy-3-methylbutanoate <=> 3-Methyl-2-oxobutanoic acid + H2O (R04441, EC 4.2.1.9). Catalysed by dihydroxy-acid dehydratase: I533_18870.
5) 3-Methyl-2-oxobutanoic acid => L-Valine. L-Valine + 2-Oxoglutarate <=> 3-Methyl-2-oxobutanoic acid + L-Glutamate (R01214, EC 2.6.1.42). Catalysed by branched-chain amino acid aminotransferase: I533_01900.
6) New starting compound: 2-Oxobutanoate => (S)-2-Aceto-2-hydroxybutanoate. Pyruvate + 2-Oxobutanoate <=> (S)-2-Aceto-2-hydroxybutanoate + CO2 (R08648, EC 2.2.1.6). Catalysed by acetolactate synthase I/II/III large subunit: I533_02465, I533_17625; acetolactate synthase I/III small subunit: I533_02470.
7) (S)-2-Aceto-2-hydroxybutanoate <=> (R)-3-Hydroxy-3-methyl-2-oxopentanoate (R05069, EC 1.1.1.86). Catalysed by ketol-acid reductoisomerase: I533_18890.
8) (R)-3-Hydroxy-3-methyl-2-oxopentanoate <=> (R)-2,3-Dihydroxy-3-methylpentanoate. (R)-2,3-Dihydroxy-3-methylpentanoate + NADP+ <=> (R)-3-Hydroxy-3-methyl-2-oxopentanoate + NADPH + H+ (R05068, EC 1.1.1.86). Catalysed by ketol-acid reductoisomerase: I533_18890.
9) (R)-2,3-Dihydroxy-3-methylpentanoate => (S)-3-Methyl-2-oxopentanoic acid. (R)-2,3-Dihydroxy-3-methylpentanoate <=> (S)-3-Methyl-2-oxopentanoic acid + H2O (R05070, EC 4.2.1.9). Catalysed by dihydroxy-acid dehydratase: I533_18870.
10) (S)-3-Methyl-2-oxopentanoic acid => L-Isoleucine. L-Isoleucine + 2-Oxoglutarate <=> (S)-3-Methyl-2-oxopentanoic acid + L-Glutamate (R02199, EC 2.6.1.42). Catalysed by branched-chain amino acid aminotransferase: I533_01900.

## Reaction sequence 2
1) 3-Methyl-2-oxobutanoic acid + Acetyl-CoA => alpha-Isopropylmalate. alpha-Isopropylmalate + CoA <=> Acetyl-CoA + 3-Methyl-2-oxobutanoic acid + H2O (R01213, EC 2.3.3.13). Catalysed by 2-isopropylmalate synthase: I533_04295.
2) alpha-Isopropylmalate <=> (2R,3S)-3-Isopropylmalate. alpha-Isopropylmalate <=> 2-Isopropylmaleate + H2O (R03968, EC 4.2.1.33). Catalysed by 3-isopropylmalate/(R)-2-methylmalate dehydratase large subunit: I533_04285; 3-isopropylmalate/(R)-2-methylmalate dehydratase small subunit: leuD (I533_04280). Then: (2R,3S)-3-Isopropylmalate <=> 2-Isopropylmaleate + H2O (R04001, EC 4.2.1.33). Catalysed by 3-isopropylmalate/(R)-2-methylmalate dehydratase large subunit: I533_04285; 3-isopropylmalate/(R)-2-methylmalate dehydratase small subunit: leuD.
3) (2R,3S)-3-Isopropylmalate => 4-Methyl-2-oxopentanoate. (2R,3S)-3-Isopropylmalate + NAD+ <=> (2S)-2-Isopropyl-3-oxosuccinate + NADH + H+ (R04426, EC 1.1.1.85). Catalysed by 3-isopropylmalate dehydrogenase: I533_04290. Then: 4-Methyl-2-oxopentanoate + CO2 <=> (2S)-2-Isopropyl-3-oxosuccinate (R01652). Non-enzymatic.

## Reaction sequence 3 (genes listed for only part of it)
1) Pyruvate => (R)-2-Methylmalate. Reaction R07399. No gene is listed for this step.
2) (R)-2-Methylmalate => 2-Methylmaleate. (R)-2-Methylmalate <=> 2-Methylmaleate + H2O (R03896, EC 4.2.1.35). Catalysed by 3-isopropylmalate/(R)-2-methylmalate dehydratase large subunit: I533_04285; 3-isopropylmalate/(R)-2-methylmalate dehydratase small subunit: leuD.
3) 2-Methylmaleate => D-erythro-3-Methylmalate. 2-Methylmaleate + H2O <=> D-erythro-3-Methylmalate (R03898, EC 4.2.1.35). Catalysed by 3-isopropylmalate/(R)-2-methylmalate dehydratase large subunit: I533_04285; 3-isopropylmalate/(R)-2-methylmalate dehydratase small subunit: leuD.
4) D-erythro-3-Methylmalate => 2-Oxobutanoate. 2-Oxobutanoate + CO2 + NADH + H+ <=> D-erythro-3-Methylmalate + NAD+ (R00994, EC 1.1.1.85). Catalysed by 3-isopropylmalate dehydrogenase: I533_04290.

## Further reactions
- L-Threonine => 2-Oxobutanoate. L-Threonine <=> 2-Oxobutanoate + Ammonia (R00996, EC 4.3.1.19). Catalysed by threonine dehydratase: I533_16050, I533_18865.
- 3-Methyl-2-oxobutanoic acid <=> L-Valine. L-Valine + Pyruvate <=> 3-Methyl-2-oxobutanoic acid + L-Alanine (R01215, EC 2.6.1.66). Catalysed by alanine-synthesizing transaminase: I533_10975.
- 3-Methyl-2-oxobutanoic acid => L-Valine. L-Valine + H2O + NAD+ <=> 3-Methyl-2-oxobutanoic acid + Ammonia + NADH + H+ (R01434, EC 1.4.1.9). Catalysed by leucine dehydrogenase: I533_05245.
- (S)-3-Methyl-2-oxopentanoic acid => L-Isoleucine. L-Isoleucine + NAD+ + H2O <=> (S)-3-Methyl-2-oxopentanoic acid + Ammonia + NADH + H+ (R02196, EC 1.4.1.9). Catalysed by leucine dehydrogenase: I533_05245.
- L-Leucine <=> 4-Methyl-2-oxopentanoate. L-Leucine + H2O + NAD+ <=> 4-Methyl-2-oxopentanoate + Ammonia + NADH + H+ (R01088, EC 1.4.1.9). Catalysed by leucine dehydrogenase: I533_05245.
- L-Leucine <=> 4-Methyl-2-oxopentanoate. L-Leucine + 2-Oxoglutarate <=> 4-Methyl-2-oxopentanoate + L-Glutamate (R01090, EC 2.6.1.42). Catalysed by branched-chain amino acid aminotransferase: I533_01900.

This pathway is Valine, leucine and isoleucine biosynthesis - Alteromonas mediterranea MED64.
KEGG pathway amag00290
Class: Metabolism > Amino acid metabolism

## Modules complete in this genome
- Valine/isoleucine biosynthesis, pyruvate => valine / 2-oxobutanoate => isoleucine (M00019)
- Isoleucine biosynthesis, threonine => 2-oxobutanoate => isoleucine (M00570)
- Leucine biosynthesis, 2-oxoisovalerate => 2-oxoisocaproate (M00432)
